# Carbon metabolism - Dysgonomonas sp. HDW5B
KEGG pathway dyh01200
Organism: Dysgonomonas sp. HDW5B (Prokaryotes > Bacteria > Bacteroidota > Dysgonomonas)
The steps and any description are KEGG's general ones. This genome's genes are matched to them by orthology.
Only part of this genome's gene assignments is listed here.
Class: Pathway map

Carbon metabolism is the most basic aspect of life. This map presents an overall view of central carbon metabolism, where the number of carbons is shown for each compound denoted by a circle, excluding a cofactor (CoA, CoM, THF, or THMPT) that is replaced by an asterisk. The map contains carbon utilization pathways of glycolysis (map00010), pentose phosphate pathway (map00030), and citrate cycle (map00020), and six known carbon fixation pathways (map00710 and map00720) as well as some pathways of methane metabolism (map00680). The six carbon fixation pathways are: (1) reductive pentose phosphate cycle (Calvin cycle) in plants and cyanobacteria that perform oxygenic photosynthesis, (2) reductive citrate cycle in photosynthetic green sulfur bacteria and some chemolithoautotrophs, (3) 3-hydroxypropionate bi-cycle in photosynthetic green nonsulfur bacteria, two variants of 4-hydroxybutyrate pathways in Crenarchaeota called (4) hydroxypropionate-hydroxybutyrate cycle and (5) dicarboxylate-hydroxybutyrate cycle, and (6) reductive acetyl-CoA pathway in methanogenic bacteria.

Glycolysis (Embden-Meyerhof pathway), glucose => pyruvate (module M00001, complete in this genome):
1. alpha-D-Glucose => alpha-D-Glucose 6-phosphate. ATP + alpha-D-Glucose <=> ADP + alpha-D-Glucose 6-phosphate (R01786, EC 2.7.1.1, 2.7.1.2). Catalysed by hexokinase: G7051_04905; glucokinase: G7051_01345, G7051_07835, G7051_10540, G7051_14815, G7051_16050.
2. alpha-D-Glucose 6-phosphate <=> D-Fructose 6-phosphate (R13199, EC 5.3.1.9). Catalysed by glucose-6-phosphate isomerase: G7051_02935.
3. D-Fructose 6-phosphate => D-Fructose 1,6-bisphosphate. ATP + D-Fructose 6-phosphate <=> ADP + D-Fructose 1,6-bisphosphate (R00756, EC 2.7.1.11). Catalysed by 6-phosphofructokinase 1: pfkA (G7051_13405).
4. D-Fructose 1,6-bisphosphate <=> Glycerone phosphate + D-Glyceraldehyde 3-phosphate (R01068, EC 4.1.2.13). Catalysed by fructose-bisphosphate aldolase, class II: G7051_14050; fructose-bisphosphate aldolase, class I: G7051_15160.
5. Glycerone phosphate <=> D-Glyceraldehyde 3-phosphate. D-Glyceraldehyde 3-phosphate <=> Glycerone phosphate (R01015, EC 5.3.1.1). Catalysed by triosephosphate isomerase (TIM): G7051_06605.
6. D-Glyceraldehyde 3-phosphate <=> 3-Phospho-D-glyceroyl phosphate. D-Glyceraldehyde 3-phosphate + Orthophosphate + NAD+ <=> 3-Phospho-D-glyceroyl phosphate + NADH + H+ (R01061, EC 1.2.1.12). Catalysed by glyceraldehyde 3-phosphate dehydrogenase (phosphorylating): gap (G7051_01270), gap (G7051_11130).
7. 3-Phospho-D-glyceroyl phosphate <=> 3-Phospho-D-glycerate. ATP + 3-Phospho-D-glycerate <=> ADP + 3-Phospho-D-glyceroyl phosphate (R01512, EC 2.7.2.3). Catalysed by phosphoglycerate kinase: G7051_02615.
8. 3-Phospho-D-glycerate <=> 2-Phospho-D-glycerate. 2-Phospho-D-glycerate <=> 3-Phospho-D-glycerate (R01518, EC 5.4.2.11, 5.4.2.12). Catalysed by 2,3-bisphosphoglycerate-dependent phosphoglycerate mutase: gpmA (G7051_09620); 2,3-bisphosphoglycerate-independent phosphoglycerate mutase: G7051_06080.
9. 2-Phospho-D-glycerate <=> Phosphoenolpyruvate. 2-Phospho-D-glycerate <=> Phosphoenolpyruvate + H2O (R00658, EC 4.2.1.11). Catalysed by enolase 1/2/3: eno (G7051_03865).
10. Phosphoenolpyruvate => Pyruvate. ATP + Pyruvate <=> ADP + Phosphoenolpyruvate (R00200, EC 2.7.1.40). Catalysed by pyruvate kinase: pyk (G7051_06000).

Citrate cycle, second carbon oxidation, 2-oxoglutarate => oxaloacetate (module M00011, complete in this genome):
1. 2-Oxoglutarate + Enzyme N6-(lipoyl)lysine => [Dihydrolipoyllysine-residue succinyltransferase] S-succinyldihydrolipoyllysine. Reaction R00621 then R03316 or R01700.
2. [Dihydrolipoyllysine-residue succinyltransferase] S-succinyldihydrolipoyllysine => Succinyl-CoA + Enzyme N6-(dihydrolipoyl)lysine. Succinyl-CoA + Enzyme N6-(dihydrolipoyl)lysine <=> CoA + [Dihydrolipoyllysine-residue succinyltransferase] S-succinyldihydrolipoyllysine (R02570, EC 2.3.1.61). Catalysed by 2-oxoglutarate dehydrogenase E2 component (dihydrolipoamide succinyltransferase): G7051_00920.
3. Enzyme N6-(dihydrolipoyl)lysine => Enzyme N6-(lipoyl)lysine. Enzyme N6-(dihydrolipoyl)lysine + NAD+ <=> Enzyme N6-(lipoyl)lysine + NADH + H+ (R07618, EC 1.8.1.4). Catalysed by dihydrolipoyl dehydrogenase: lpdA (G7051_00930).
Alternative to steps 1-2: 2-Oxoglutarate <=> Succinyl-CoA. 2 Reduced ferredoxin + Succinyl-CoA + CO2 + 2 H+ <=> 2 Oxidized ferredoxin + 2-Oxoglutarate + CoA (R01197, EC 1.2.7.11, 1.2.7.3). Catalysed by 2-oxoglutarate/2-oxoacid ferredoxin oxidoreductase subunit alpha: vorB (G7051_15010), G7051_16235; 2-oxoglutarate/2-oxoacid ferredoxin oxidoreductase subunit beta: G7051_15015, G7051_16230; 2-oxoglutarate ferredoxin oxidoreductase subunit delta: G7051_15005; 2-oxoglutarate ferredoxin oxidoreductase subunit gamma: G7051_15020.
4. Succinyl-CoA <=> Succinate. ATP + Succinate + CoA <=> ADP + Orthophosphate + Succinyl-CoA (R00405, EC 6.2.1.5). Catalysed by succinyl-CoA synthetase alpha subunit: sucD (G7051_14690); succinyl-CoA synthetase beta subunit: sucC (G7051_14695).
5. Succinate <=> Fumarate. Quinone + Succinate <=> Hydroquinone + Fumarate (R02164, EC 1.3.5.1). Catalysed by succinate dehydrogenase flavoprotein subunit: G7051_08325; succinate dehydrogenase iron-sulfur subunit: G7051_08320.
6. Fumarate <=> (S)-Malate. (S)-Malate <=> Fumarate + H2O (R01082, EC 4.2.1.2). Catalysed by fumarate hydratase, class I: G7051_13365; fumarate hydratase, class II: fumC (G7051_08725).
7. (S)-Malate <=> Oxaloacetate. (S)-Malate + NAD+ <=> Oxaloacetate + NADH + H+ (R00342, EC 1.1.1.37). Catalysed by malate dehydrogenase: G7051_14765, mdh (G7051_17050).

Pentose phosphate pathway, oxidative phase, glucose-6P => ribulose-5P (module M00006, complete in this genome):
1. beta-D-Glucose 6-phosphate => D-Glucono-1,5-lactone 6-phosphate. beta-D-Glucose 6-phosphate + NADP+ <=> D-Glucono-1,5-lactone 6-phosphate + NADPH + H+ (R02736, EC 1.1.1.363, 1.1.1.49). Catalysed by glucose-6-phosphate 1-dehydrogenase: zwf (G7051_09645). Alternatively: beta-D-Glucose 6-phosphate + NAD+ <=> D-Glucono-1,5-lactone 6-phosphate + NADH + H+ (R10907, EC 1.1.1.363). Catalysed by glucose-6-phosphate 1-dehydrogenase: zwf.
2. D-Glucono-1,5-lactone 6-phosphate => 6-Phospho-D-gluconate. D-Glucono-1,5-lactone 6-phosphate + H2O <=> 6-Phospho-D-gluconate (R02035, EC 3.1.1.31). Catalysed by 6-phosphogluconolactonase: pgl (G7051_09650); 6-phosphogluconolactonase: G7051_17695.
3. 6-Phospho-D-gluconate => D-Ribulose 5-phosphate. 6-Phospho-D-gluconate + NADP+ <=> D-Ribulose 5-phosphate + CO2 + NADPH + H+ (R01528, EC 1.1.1.44). Catalysed by 6-phosphogluconate dehydrogenase: gnd (G7051_09640). Alternatively: 6-Phospho-D-gluconate + NAD+ <=> D-Ribulose 5-phosphate + CO2 + NADH + H+ (R10221, EC 1.1.1.343). Catalysed by 6-phosphogluconate dehydrogenase: gnd.

Glycine cleavage system (module M00621, complete in this genome):
1. Glycine + Lipoylprotein <=> [Protein]-S8-aminomethyldihydrolipoyllysine + CO2 (R03425, EC 1.4.4.2). Catalysed by glycine cleavage system P protein (glycine dehydrogenase) subunit 1: G7051_00940; glycine cleavage system P protein (glycine dehydrogenase) subunit 2: G7051_00935.
2. [Protein]-S8-aminomethyldihydrolipoyllysine + Tetrahydrofolate <=> Dihydrolipoylprotein + 5,10-Methylenetetrahydrofolate + Ammonia (R04125, EC 2.1.2.10). Catalysed by glycine cleavage system T protein (aminomethyltransferase): gcvT (G7051_00950).
3. Dihydrolipoylprotein => Lipoylprotein. Dihydrolipoylprotein + NAD+ <=> Lipoylprotein + NADH + H+ (R03815, EC 1.8.1.4). Catalysed by dihydrolipoyl dehydrogenase: lpdA.
4. From the substrate of step 2: Glycine + Tetrahydrofolate => Ammonia + 5,10-Methylenetetrahydrofolate. Glycine + Tetrahydrofolate + NAD+ <=> 5,10-Methylenetetrahydrofolate + Ammonia + CO2 + NADH + H+ (R01221, EC 1.4.1.27). Catalysed by glycine cleavage system P protein (glycine dehydrogenase) subunit 1: G7051_00940; glycine cleavage system P protein (glycine dehydrogenase) subunit 2: G7051_00935; dihydrolipoyl dehydrogenase: lpdA; glycine cleavage system T protein (aminomethyltransferase): gcvT; glycine cleavage system H protein: gcvH (G7051_00945).

Serine biosynthesis, glycerate-3P => serine (module M00020, complete in this genome):
1. 3-Phospho-D-glycerate => 3-Phosphonooxypyruvate. 3-Phospho-D-glycerate + NAD+ <=> 3-Phosphonooxypyruvate + NADH + H+ (R01513, EC 1.1.1.95). Catalysed by D-3-phosphoglycerate dehydrogenase / 2-oxoglutarate reductase: G7051_03545.
2. 3-Phosphonooxypyruvate => O-Phospho-L-serine. O-Phospho-L-serine + 2-Oxoglutarate <=> 3-Phosphonooxypyruvate + L-Glutamate (R04173, EC 2.6.1.52). Catalysed by phosphoserine aminotransferase: serC (G7051_03550).
3. O-Phospho-L-serine => L-Serine. O-Phospho-L-serine + H2O <=> L-Serine + Orthophosphate (R00582, EC 3.1.3.3). Catalysed by phosphoserine phosphatase: serB (G7051_18110).

Citrate cycle, first carbon oxidation, oxaloacetate => 2-oxoglutarate (module M00010, complete in this genome):
1. Oxaloacetate + Acetyl-CoA <=> Citrate. Citrate + CoA <=> Acetyl-CoA + H2O + Oxaloacetate (R00351, EC 2.3.3.1). Catalysed by citrate synthase: G7051_01825.
2. Citrate => Isocitrate. Citrate <=> cis-Aconitate + H2O (R01325, EC 4.2.1.3). Catalysed by aconitate hydratase: G7051_01840. Then: Isocitrate <=> cis-Aconitate + H2O (R01900, EC 4.2.1.3). Catalysed by aconitate hydratase: G7051_01840. Alternatively: Citrate <=> Isocitrate (R01324, EC 4.2.1.3). Catalysed by aconitate hydratase: G7051_01840.
3. Isocitrate => 2-Oxoglutarate. Isocitrate + NADP+ <=> Oxalosuccinate + NADPH + H+ (R01899, EC 1.1.1.42). Catalysed by isocitrate dehydrogenase: icd (G7051_01830). Then: Oxalosuccinate <=> 2-Oxoglutarate + CO2 (R00268, EC 1.1.1.42). Catalysed by isocitrate dehydrogenase: icd. Alternatively: Isocitrate + NADP+ <=> 2-Oxoglutarate + CO2 + NADPH + H+ (R00267, EC 1.1.1.42). Catalysed by isocitrate dehydrogenase: icd.

Pyruvate oxidation, pyruvate => acetyl-CoA (module M00307, complete in this genome):
1. Pyruvate + Thiamin diphosphate => 2-(alpha-Hydroxyethyl)thiamine diphosphate. Reaction R00014.
2. 2-(alpha-Hydroxyethyl)thiamine diphosphate + Enzyme N6-(lipoyl)lysine => [Dihydrolipoyllysine-residue acetyltransferase] S-acetyldihydrolipoyllysine + Thiamin diphosphate. Reaction R03270.
3. [Dihydrolipoyllysine-residue acetyltransferase] S-acetyldihydrolipoyllysine => Acetyl-CoA + Enzyme N6-(dihydrolipoyl)lysine. Reaction R02569.
Alternative to steps 1-3: Pyruvate => Acetyl-CoA. Pyruvate + CoA + NAD+ <=> Acetyl-CoA + CO2 + NADH + H+ (R00209, EC 1.2.1.104). Catalysed by dihydrolipoyl dehydrogenase: lpdA. Alternatively: 2 Reduced ferredoxin + Acetyl-CoA + CO2 + 2 H+ <=> 2 Oxidized ferredoxin + Pyruvate + CoA (R01196, EC 1.2.7.1, 1.2.7.11). Catalysed by 2-oxoglutarate/2-oxoacid ferredoxin oxidoreductase subunit alpha: vorB, G7051_16235; 2-oxoglutarate/2-oxoacid ferredoxin oxidoreductase subunit beta: G7051_15015, G7051_16230; pyruvate-ferredoxin/flavodoxin oxidoreductase: nifJ (G7051_10905). Alternatively: Pyruvate + CoA + Oxidized flavodoxin <=> Acetyl-CoA + CO2 + Reduced flavodoxin (R10866, EC 1.2.8.1). Catalysed by pyruvate-ferredoxin/flavodoxin oxidoreductase: nifJ.
4. Enzyme N6-(dihydrolipoyl)lysine => Enzyme N6-(lipoyl)lysine. Reaction R07618 (lpdA), as in step 3 of module M00011.

Cysteine biosynthesis, serine => cysteine (module M00021, complete in this genome):
1. L-Serine => O-Acetyl-L-serine. L-Serine + Acetyl-CoA <=> O-Acetyl-L-serine + CoA (R00586, EC 2.3.1.30). Catalysed by serine O-acetyltransferase: G7051_00255, G7051_16910.
2. O-Acetyl-L-serine + Hydrogen sulfide => L-Cysteine. O-Acetyl-L-serine + Hydrogen sulfide <=> L-Cysteine + Acetate (R00897, EC 2.5.1.47). Catalysed by cysteine synthase: cysK (G7051_08500).

Phosphate acetyltransferase-acetate kinase pathway, acetyl-CoA => acetate (module M00579, complete in this genome):
1. Acetyl-CoA <=> Acetyl phosphate. Acetyl-CoA + Orthophosphate <=> CoA + Acetyl phosphate (R00230, EC 2.3.1.8). Catalysed by phosphate acetyltransferase: pta (G7051_06860).
2. Acetyl phosphate <=> Acetate. ATP + Acetate <=> ADP + Acetyl phosphate (R00315, EC 2.7.2.1). Catalysed by acetate kinase: G7051_06850.

Pentose phosphate pathway (Pentose phosphate cycle) (module M00004, partly present):
1. beta-D-Glucose 6-phosphate => D-Glucono-1,5-lactone 6-phosphate. Reaction R02736 (zwf), as in step 1 of module M00006. Alternatively: Reaction R10907 (zwf), as in step 1 of module M00006.
2. D-Glucono-1,5-lactone 6-phosphate => 6-Phospho-D-gluconate. Reaction R02035 (pgl, G7051_17695), as in step 2 of module M00006.
3. 6-Phospho-D-gluconate => D-Ribulose 5-phosphate. Reaction R01528 (gnd), as in step 3 of module M00006. Alternatively: Reaction R10221 (gnd), as in step 3 of module M00006.
4. D-Ribulose 5-phosphate <=> D-Xylulose 5-phosphate (R01529, EC 5.1.3.1). Catalysed by ribulose-phosphate 3-epimerase: G7051_05075.
5. From the product of step 3: D-Ribulose 5-phosphate <=> D-Ribose 5-phosphate. D-Ribose 5-phosphate <=> D-Ribulose 5-phosphate (R01056, EC 5.3.1.6). Catalysed by ribose 5-phosphate isomerase B: rpiB (G7051_16755).
6. D-Ribose 5-phosphate + D-Xylulose 5-phosphate <=> Sedoheptulose 7-phosphate + D-Glyceraldehyde 3-phosphate. Sedoheptulose 7-phosphate + D-Glyceraldehyde 3-phosphate <=> D-Ribose 5-phosphate + D-Xylulose 5-phosphate (R01641, EC 2.2.1.1). Catalysed by transketolase: G7051_16750.
7. Sedoheptulose 7-phosphate + D-Glyceraldehyde 3-phosphate <=> D-Erythrose 4-phosphate + D-Fructose 6-phosphate. Reaction R08575.
8. D-Erythrose 4-phosphate + D-Xylulose 5-phosphate <=> D-Fructose 6-phosphate + D-Glyceraldehyde 3-phosphate. D-Fructose 6-phosphate + D-Glyceraldehyde 3-phosphate <=> D-Erythrose 4-phosphate + D-Xylulose 5-phosphate (R01067, EC 2.2.1.1). Catalysed by transketolase: G7051_16750.
9. D-Fructose 6-phosphate <=> alpha-D-Glucose 6-phosphate. Reaction R13199 (G7051_02935), as in step 2 of module M00001.
10. alpha-D-Glucose 6-phosphate <=> beta-D-Glucose 6-phosphate (R02739, EC 5.3.1.9). Catalysed by glucose-6-phosphate isomerase: G7051_02935.

Reductive citrate cycle (Arnon-Buchanan cycle) (module M00173, partly present):
1. Acetyl-CoA <=> Pyruvate. Reaction R01196 (vorB, G7051_16235, G7051_15015, G7051_16230, nifJ), as in the alternative to steps 1-3 of module M00307. Alternatively: Reaction R10866 (nifJ), as in the alternative to steps 1-3 of module M00307.
2. Pyruvate => Phosphoenolpyruvate. Reaction R00199 or R00206.
3. Phosphoenolpyruvate => Oxaloacetate. Orthophosphate + Oxaloacetate <=> H2O + Phosphoenolpyruvate + CO2 (R00345, EC 4.1.1.31). Catalysed by phosphoenolpyruvate carboxylase: ppc (G7051_10010).
Alternative to steps 2-3: Pyruvate => Oxaloacetate. ATP + Pyruvate + HCO3- <=> ADP + Orthophosphate + Oxaloacetate (R00344, EC 6.4.1.1). Catalysed by pyruvate carboxylase subunit B: G7051_02230.
4. Oxaloacetate <=> (S)-Malate. Reaction R00342 (G7051_14765, mdh), as in step 7 of module M00011.
5. (S)-Malate <=> Fumarate. Reaction R01082 (G7051_13365, fumC), as in step 6 of module M00011.
6. Fumarate <=> Succinate. Reaction R02164 (G7051_08325, G7051_08320), as in step 5 of module M00011.
7. Succinate <=> Succinyl-CoA. Reaction R00405 (sucD, sucC), as in step 4 of module M00011.
8. Succinyl-CoA <=> 2-Oxoglutarate. Reaction R01197 (vorB, G7051_16235, G7051_15015, G7051_16230, G7051_15005, G7051_15020), as in the alternative to steps 1-2 of module M00011.
9. 2-Oxoglutarate <=> Isocitrate. Reaction R00267 (icd), as in step 3 of module M00010.
10. Isocitrate => cis-Aconitate. Reaction R01900 (G7051_01840), as in step 2 of module M00010.
11. cis-Aconitate => Citrate. Reaction R01325 (G7051_01840), as in step 2 of module M00010.
12. Citrate => (3S)-Citryl-CoA. Reaction R01322.
13. (3S)-Citryl-CoA => Oxaloacetate + Acetyl-CoA. Reaction R00354.

Reductive pentose phosphate cycle (Calvin cycle) (module M00165, partly present):
1. CO2 + D-Ribulose 1,5-bisphosphate => 3-Phospho-D-glycerate. Reaction R00024.
2. 3-Phospho-D-glycerate <=> 3-Phospho-D-glyceroyl phosphate. Reaction R01512 (G7051_02615), as in step 7 of module M00001.
3. 3-Phospho-D-glyceroyl phosphate <=> D-Glyceraldehyde 3-phosphate. Reaction R01061 (gap), as in step 6 of module M00001.
4. D-Glyceraldehyde 3-phosphate <=> Glycerone phosphate. Reaction R01015 (G7051_06605), as in step 5 of module M00001.
5. D-Glyceraldehyde 3-phosphate + Glycerone phosphate <=> D-Fructose 1,6-bisphosphate. Reaction R01068 (G7051_14050, G7051_15160), as in step 4 of module M00001.
6. D-Fructose 1,6-bisphosphate => D-Fructose 6-phosphate. D-Fructose 1,6-bisphosphate + H2O <=> D-Fructose 6-phosphate + Orthophosphate (R00762, EC 3.1.3.11). Catalysed by fructose-1,6-bisphosphatase I: fbp (G7051_15760).
7. D-Fructose 6-phosphate + D-Glyceraldehyde 3-phosphate <=> D-Erythrose 4-phosphate + D-Xylulose 5-phosphate. Reaction R01067 (G7051_16750), as in step 8 of module M00004.
8. D-Erythrose 4-phosphate + Glycerone phosphate => Sedoheptulose 1,7-bisphosphate. Sedoheptulose 1,7-bisphosphate <=> Glycerone phosphate + D-Erythrose 4-phosphate (R01829, EC 4.1.2.13). Catalysed by fructose-bisphosphate aldolase, class II: G7051_14050; fructose-bisphosphate aldolase, class I: G7051_15160.
9. From the product of step 7: D-Erythrose 4-phosphate + D-Fructose 6-phosphate <=> Sedoheptulose 7-phosphate + D-Glyceraldehyde 3-phosphate. Reaction R08575.
10. From the product of step 8: Sedoheptulose 1,7-bisphosphate => Sedoheptulose 7-phosphate. Reaction R01845.
11. Sedoheptulose 7-phosphate + D-Glyceraldehyde 3-phosphate <=> D-Ribose 5-phosphate + D-Xylulose 5-phosphate. Reaction R01641 (G7051_16750), as in step 6 of module M00004.
12. D-Ribose 5-phosphate <=> D-Ribulose 5-phosphate. Reaction R01056 (rpiB), as in step 5 of module M00004.
13. From the product of step 11: D-Xylulose 5-phosphate <=> D-Ribulose 5-phosphate. Reaction R01529 (G7051_05075), as in step 4 of module M00004.
14. D-Ribulose 5-phosphate => D-Ribulose 1,5-bisphosphate. Reaction R01523.

Semi-phosphorylative Entner-Doudoroff pathway, gluconate => glycerate-3P (module M00308, partly present):
1. D-Gluconic acid => 2-Dehydro-3-deoxy-D-gluconate. Reaction R01538.
2. 2-Dehydro-3-deoxy-D-gluconate => 2-Dehydro-3-deoxy-6-phospho-D-gluconate. ATP + 2-Dehydro-3-deoxy-D-gluconate <=> ADP + 2-Dehydro-3-deoxy-6-phospho-D-gluconate (R01541, EC 2.7.1.45). Catalysed by 2-dehydro-3-deoxygluconokinase: G7051_02730, G7051_15245.
3. 2-Dehydro-3-deoxy-6-phospho-D-gluconate <=> D-Glyceraldehyde 3-phosphate + Pyruvate (R05605, EC 4.1.2.14). Catalysed by 2-dehydro-3-deoxyphosphogluconate aldolase / (4S)-4-hydroxy-2-oxoglutarate aldolase: G7051_02740, G7051_15250.
4. D-Glyceraldehyde 3-phosphate <=> 3-Phospho-D-glyceroyl phosphate. Reaction R01061 (gap), as in step 6 of module M00001.
5. 3-Phospho-D-glyceroyl phosphate <=> 3-Phospho-D-glycerate. Reaction R01512 (G7051_02615), as in step 7 of module M00001.

Propanoyl-CoA metabolism, propanoyl-CoA => succinyl-CoA (module M00741, partly present):
1. Propanoyl-CoA => (S)-Methylmalonyl-CoA. ATP + Propanoyl-CoA + HCO3- <=> ADP + Orthophosphate + (S)-Methylmalonyl-CoA (R01859, EC 6.4.1.3). Catalysed by propionyl-CoA carboxylase beta subunit: G7051_03855.
2. (S)-Methylmalonyl-CoA => (R)-Methylmalonyl-CoA. (R)-Methylmalonyl-CoA <=> (S)-Methylmalonyl-CoA (R02765, EC 5.1.99.1). Catalysed by methylmalonyl-CoA/ethylmalonyl-CoA epimerase: mce (G7051_13515).
3. (R)-Methylmalonyl-CoA <=> Succinyl-CoA (R00833, EC 5.4.99.2). Catalysed by methylmalonyl-CoA mutase: scpA (G7051_16615), mutA (G7051_16620).

Further reactions:
Acetyl-CoA => Malonyl-CoA. ATP + Acetyl-CoA + HCO3- <=> ADP + Orthophosphate + Malonyl-CoA (R00742, EC 6.4.1.2). Catalysed by acetyl-CoA carboxylase, biotin carboxylase subunit: G7051_03850.
(2S)-Ethylmalonyl-CoA <=> (2R)-Ethylmalonyl-CoA (R09979, EC 5.1.99.1). Catalysed by methylmalonyl-CoA/ethylmalonyl-CoA epimerase: mce.
Hydrogen peroxide => Oxygen. 2 Hydrogen peroxide <=> Oxygen + 2 H2O (R00009, EC 1.11.1.6). Catalysed by catalase: G7051_17290.
Glycine => L-Serine. 5,10-Methylenetetrahydrofolate + Glycine + H2O <=> Tetrahydrofolate + L-Serine (R00945, EC 2.1.2.1). Catalysed by glycine hydroxymethyltransferase: G7051_01295.
Coenzyme M 7-mercaptoheptanoylthreonine-phosphate heterodisulfide => Coenzyme B + Coenzyme M. Coenzyme B + Coenzyme M + 2 Oxidized ferredoxin <=> Coenzyme M 7-mercaptoheptanoylthreonine-phosphate heterodisulfide + 2 Reduced ferredoxin + 2 H+ (R11931, EC 1.8.7.3). Catalysed by heterodisulfide reductase subunit A2: G7051_05515; heterodisulfide reductase subunit B2: G7051_05510; heterodisulfide reductase subunit C2: G7051_05505.
Coenzyme M 7-mercaptoheptanoylthreonine-phosphate heterodisulfide => Coenzyme B + Coenzyme M. Coenzyme B + Coenzyme M + 2 Coenzyme F420 + 2 Reduced ferredoxin + 2 H+ <=> Coenzyme M 7-mercaptoheptanoylthreonine-phosphate heterodisulfide + 2 Reduced coenzyme F420 + 2 Oxidized ferredoxin (R11928, EC 1.8.98.4). Catalysed by heterodisulfide reductase subunit A2: G7051_05515; heterodisulfide reductase subunit B2: G7051_05510; heterodisulfide reductase subunit C2: G7051_05505.
Coenzyme M 7-mercaptoheptanoylthreonine-phosphate heterodisulfide => Coenzyme B + Coenzyme M. Coenzyme B + Coenzyme M + 2 Reduced ferredoxin + 2 H+ <=> Coenzyme M 7-mercaptoheptanoylthreonine-phosphate heterodisulfide + 2 Oxidized ferredoxin + 2 Hydrogen (R11943, EC 1.8.98.5). Catalysed by heterodisulfide reductase subunit A2: G7051_05515; heterodisulfide reductase subunit B2: G7051_05510; heterodisulfide reductase subunit C2: G7051_05505; F420-non-reducing hydrogenase iron-sulfur subunit: G7051_05525.
Coenzyme M 7-mercaptoheptanoylthreonine-phosphate heterodisulfide => Coenzyme B + Coenzyme M. Coenzyme B + Coenzyme M + 2 Reduced ferredoxin + 2 CO2 + 2 H+ <=> Coenzyme M 7-mercaptoheptanoylthreonine-phosphate heterodisulfide + 2 Oxidized ferredoxin + 2 Formate (R11944, EC 1.8.98.6). Catalysed by heterodisulfide reductase subunit A2: G7051_05515; heterodisulfide reductase subunit B2: G7051_05510; heterodisulfide reductase subunit C2: G7051_05505; F420-non-reducing hydrogenase iron-sulfur subunit: G7051_05525.
Acetate => Acetyl-CoA. ATP + Acetate + CoA <=> AMP + Diphosphate + Acetyl-CoA (R00235, EC 6.2.1.1). Catalysed by acetyl-CoA synthetase: G7051_16885.
Formate + Tetrahydrofolate => 10-Formyltetrahydrofolate. Tetrahydrofolate + Formate + ATP <=> ADP + Orthophosphate + 10-Formyltetrahydrofolate (R00943, EC 6.3.4.3). Catalysed by formate--tetrahydrofolate ligase: G7051_06495.
10-Formyltetrahydrofolate => 5,10-Methenyltetrahydrofolate. 5,10-Methenyltetrahydrofolate + H2O <=> 10-Formyltetrahydrofolate + H+ (R01655, EC 3.5.4.9). Catalysed by methylenetetrahydrofolate dehydrogenase (NADP+) / methenyltetrahydrofolate cyclohydrolase: folD (G7051_10560).
5,10-Methenyltetrahydrofolate => 5,10-Methylenetetrahydrofolate. 5,10-Methylenetetrahydrofolate + NADP+ <=> 5,10-Methenyltetrahydrofolate + NADPH (R01220, EC 1.5.1.5). Catalysed by methylenetetrahydrofolate dehydrogenase (NADP+) / methenyltetrahydrofolate cyclohydrolase: folD.
5,10-Methylenetetrahydrofolate => 5-Methyltetrahydrofolate. 5-Methyltetrahydrofolate + NAD+ <=> 5,10-Methylenetetrahydrofolate + NADH + H+ (R07168, EC 1.5.1.54). Catalysed by methylenetetrahydrofolate reductase (NADH): G7051_02420.
(S)-Malate <=> Pyruvate + CO2. (S)-Malate + NADP+ <=> Pyruvate + CO2 + NADPH + H+ (R00216, EC 1.1.1.40). Catalysed by malate dehydrogenase (oxaloacetate-decarboxylating)(NADP+): G7051_01120.
D-Ribose 5-phosphate <=> 5-Phospho-alpha-D-ribose 1-diphosphate. ATP + D-Ribose 5-phosphate <=> AMP + 5-Phospho-alpha-D-ribose 1-diphosphate (R01049, EC 2.7.6.1). Catalysed by ribose-phosphate pyrophosphokinase: G7051_09930.
(S)-3-Hydroxybutanoyl-CoA <=> Acetoacetyl-CoA. (S)-3-Hydroxybutanoyl-CoA + NADP+ <=> Acetoacetyl-CoA + NADPH + H+ (R01976, EC 1.1.1.157). Catalysed by 3-hydroxybutyryl-CoA dehydrogenase: G7051_06855.
2-Oxoglutarate => Succinyl-CoA. 2-Oxoglutarate + CoA + NAD+ <=> Succinyl-CoA + CO2 + NADH + H+ (R08549, EC 1.2.1.105). Catalysed by dihydrolipoyl dehydrogenase: lpdA; 2-oxoglutarate dehydrogenase E2 component (dihydrolipoamide succinyltransferase): G7051_00920.
alpha-D-Glucose 6-phosphate <=> beta-D-Fructose 6-phosphate (R02740, EC 5.3.1.9). Catalysed by glucose-6-phosphate isomerase: G7051_02935.
L-Serine => Ammonia + Pyruvate. L-Serine <=> Pyruvate + Ammonia (R00220, EC 4.3.1.17, 4.3.1.19). Catalysed by L-serine dehydratase: G7051_00190; threonine dehydratase: ilvA (G7051_02345).
D-Glucono-1,5-lactone => D-Gluconic acid. D-Glucono-1,5-lactone + H2O <=> D-Gluconic acid (R01519, EC 3.1.1.17). Catalysed by gluconolactonase: G7051_01735.

Modules complete in this genome:
Serine biosynthesis, glycerate-3P => serine (M00020)
Cysteine biosynthesis, serine => cysteine (M00021)
Citrate cycle, first carbon oxidation, oxaloacetate => 2-oxoglutarate (M00010)
Citrate cycle, second carbon oxidation, 2-oxoglutarate => oxaloacetate (M00011)
Glycolysis, core module involving three-carbon compounds (M00002)
PRPP biosynthesis, ribose-5P => PRPP (M00005)
Pentose phosphate pathway, oxidative phase, glucose-6P => ribulose-5P (M00006)
Glycolysis (Embden-Meyerhof pathway), glucose => pyruvate (M00001)
Glycine cleavage system (M00621)
Phosphate acetyltransferase-acetate kinase pathway, acetyl-CoA => acetate (M00579)
CAM (Crassulacean acid metabolism), dark (M00168)
Pyruvate oxidation, pyruvate => acetyl-CoA (M00307)
